KBase model GCF_000195715.1: Pyruvate metabolism
Organism: Bordetella pertussis Tohama I
10 reactions and 13 genes.
The model file names no subsystems; reactions are grouped by the subsystem or pathway that their identifiers have in BiGG, VMH, KEGG or MetaCyc, so a group may be only a fragment of its pathway.

reaction | equation | compartment | EC | gene rule | PMID
rxn00251_c0: phosphate:oxaloacetate carboxy-lyase (adding phosphate;phosphoenolpyruvate-forming) | Phosphate + Oxaloacetate + H+ <-> H2O + CO2 + Phosphoenolpyruvate | cytosol | 4.1.1.31 | BP0215 | -
rxn01053_c0: (S)-lactaldehyde:NAD+ oxidoreductase | H2O + NAD + L-Lactaldehyde <-> NADH + 2 H+ + L-Lactate | cytosol | 1.2.1.-, 1.2.1.21, 1.2.1.22 | BP0207 | -
rxn00145_c0: (S)-Lactate:ferricytochrome-c 2-oxidoreductase | 2 Cytochrome c3+ + L-Lactate <-> Pyruvate + 2 H+ + 2 Cytochrome c2+ | cytosol | 1.1.2.3 | BP0484 and BP1669 and BP1293 | -
rxn00146_c0: (R)-Lactate:ferricytochrome-c 2-oxidoreductase | 2 Cytochrome c3+ + D-Lactate <-> Pyruvate + 2 H+ + 2 Cytochrome c2+ | cytosol | 1.1.2.4 | BP0651 | -
rxn00147_c0: ATP:pyruvate,water phosphotransferase | H2O + ATP + Pyruvate -> Phosphate + AMP + Phosphoenolpyruvate + 3 H+ | cytosol | 2.7.9.2 | BP1436 | -
rxn00500_c0: (R)-Lactate:NAD+ oxidoreductase | NAD + D-Lactate <-> NADH + Pyruvate + H+ | cytosol | 1.1.1.28 | BP0651 | -
rxn01274_c0: (R)-S-Lactoylglutathione hydrolase | H2O + (R)-S-Lactoylglutathione -> GSH + H+ + D-Lactate | cytosol | 3.1.2.6 | BP3213 | -
rxn01834_c0: (R)-S-Lactoylglutathione methylglyoxal-lyase (isomerizing) | (R)-S-Lactoylglutathione <-> GSH + 2-Oxopropanal | cytosol | 4.4.1.5 | BP0038 | -
rxn00330_c0: acetyl-CoA:glyoxylate C-acetyltransferase (thioester-hydrolysing, carboxymethyl-forming) | H2O + Acetyl-CoA + Glyoxalate -> CoA + H+ + L-Malate | cytosol | 2.3.3.9, 4.1.3.2 | BP3680 | -
rxn00161_c0: (S)-Malate:NADP+ oxidoreductase(oxaloacetate-decarboxylating) | NADP + L-Malate -> NADPH + CO2 + Pyruvate | cytosol | 1.1.1.40 | BP3456 and BP1064 and BP1120 | -